A KEGG organism pathway
Organism: Rhodococcus sp. 11-3 (Prokaryotes > Bacteria > Actinomycetota > Rhodococcus)
The steps and any description are KEGG's general ones. This genome's genes are matched to them by orthology.
Only part of this genome's gene assignments is listed here.

Reaction sequence 1
1. 3-Phospho-D-glycerate => 3-Phosphonooxypyruvate. 3-Phospho-D-glycerate + NAD+ <=> 3-Phosphonooxypyruvate + NADH + H+ (R01513, EC 1.1.1.95). Catalysed by D-3-phosphoglycerate dehydrogenase / 2-oxoglutarate reductase: serA (KZJ41_17435).
2. 3-Phosphonooxypyruvate => O-Phospho-L-serine. O-Phospho-L-serine + 2-Oxoglutarate <=> 3-Phosphonooxypyruvate + L-Glutamate (R04173, EC 2.6.1.52). Catalysed by phosphoserine aminotransferase: serC (KZJ41_06720).
3. O-Phospho-L-serine => L-Serine. O-Phospho-L-serine + H2O <=> L-Serine + Orthophosphate (R00582, EC 3.1.3.3). Catalysed by phosphoserine phosphatase: serB (KZJ41_17655).

Reaction sequence 2 (genes listed for only part of it)
1. D-Ribulose 5-phosphate + Formaldehyde => D-arabino-Hex-3-ulose 6-phosphate. Reaction R05338.
2. D-arabino-Hex-3-ulose 6-phosphate => D-Fructose 6-phosphate. Reaction R05339.
3. D-Fructose 6-phosphate => D-Fructose 1,6-bisphosphate. ATP + D-Fructose 6-phosphate <=> ADP + D-Fructose 1,6-bisphosphate (R00756, EC 2.7.1.11). Catalysed by ATP-dependent phosphofructokinase / diphosphate-dependent phosphofructokinase: KZJ41_17495.
4. D-Fructose 1,6-bisphosphate <=> D-Glyceraldehyde 3-phosphate. D-Fructose 1,6-bisphosphate <=> Glycerone phosphate + D-Glyceraldehyde 3-phosphate (R01068, EC 4.1.2.13). Catalysed by fructose-bisphosphate aldolase, class II: fbaA (KZJ41_21630).

Further reactions
  2-Phospho-D-glycerate <=> Phosphoenolpyruvate. 2-Phospho-D-glycerate <=> Phosphoenolpyruvate + H2O (R00658, EC 4.2.1.11). Catalysed by enolase 1/2/3: eno (KZJ41_08140).
  Phosphoenolpyruvate => Oxaloacetate. Orthophosphate + Oxaloacetate <=> H2O + Phosphoenolpyruvate + CO2 (R00345, EC 4.1.1.31). Catalysed by phosphoenolpyruvate carboxylase: ppc (KZJ41_14285).
  Acetyl phosphate <=> Acetyl-CoA. Acetyl-CoA + Orthophosphate <=> CoA + Acetyl phosphate (R00230, EC 2.3.1.8). Catalysed by phosphate acetyltransferase: pta (KZJ41_21285).
  Acetate <=> Acetyl-CoA. ATP + Acetate + CoA <=> AMP + Diphosphate + Acetyl-CoA (R00235, EC 6.2.1.1). Catalysed by acetyl-CoA synthetase: acs (KZJ41_03265), KZJ41_22720.
  (2S)-2-Phospholactate => (2S)-Lactyl-2-diphospho-5'-guanosine. (2S)-2-Phospholactate + GTP <=> (2S)-Lactyl-2-diphospho-5'-guanosine + Diphosphate (R09397, EC 2.7.7.68). Catalysed by 2-phospho-L-lactate/phosphoenolpyruvate guanylyltransferase: cofC (KZJ41_17355).
  (2S)-Lactyl-2-diphospho-5'-guanosine + 7,8-Didemethyl-8-hydroxy-5-deazariboflavin => Coenzyme F420-0. 7,8-Didemethyl-8-hydroxy-5-deazariboflavin + (2S)-Lactyl-2-diphospho-5'-guanosine <=> Coenzyme F420-0 + GMP (R09398, EC 2.7.8.28). Catalysed by LPPG:FO 2-phospho-L-lactate transferase: cofD (KZJ41_18325).
  D-Fructose 1,6-bisphosphate => D-Fructose 6-phosphate. D-Fructose 1,6-bisphosphate + H2O <=> D-Fructose 6-phosphate + Orthophosphate (R00762, EC 3.1.3.11). Catalysed by fructose-1,6-bisphosphatase II: glpX (KZJ41_08385).
  2-Phospho-D-glycerate <=> 3-Phospho-D-glycerate (R01518, EC 5.4.2.11). Catalysed by 2,3-bisphosphoglycerate-dependent phosphoglycerate mutase: KZJ41_20495.
  Phosphoenolpyruvate => Enolpyruvoyl-2-diphospho-5'-guanosine. Phosphoenolpyruvate + GTP <=> Enolpyruvoyl-2-diphospho-5'-guanosine + Diphosphate (R12646, EC 2.7.7.105). Catalysed by 2-phospho-L-lactate/phosphoenolpyruvate guanylyltransferase: cofC.
  Enolpyruvoyl-2-diphospho-5'-guanosine + 7,8-Didemethyl-8-hydroxy-5-deazariboflavin => Dehydro coenzyme F420-0. Enolpyruvoyl-2-diphospho-5'-guanosine + 7,8-Didemethyl-8-hydroxy-5-deazariboflavin <=> GMP + Dehydro coenzyme F420-0 (R12648, EC 2.7.8.28). Catalysed by LPPG:FO 2-phospho-L-lactate transferase: cofD.
  Pyruvate => Phosphoenolpyruvate. ATP + Pyruvate + H2O <=> AMP + Phosphoenolpyruvate + Orthophosphate (R00199, EC 2.7.9.2). Catalysed by pyruvate, water dikinase: ppsA (KZJ41_14210).
  Formaldehyde => Formate + Methanol. 2 Formaldehyde + H2O <=> Formate + Methanol (R00614, EC 1.2.98.1). Catalysed by formaldehyde dismutase / methanol dehydrogenase: mdo (KZJ41_19780).
  Methylamine => N-Methyl-L-glutamate. Methylamine + L-Glutamate <=> Ammonia + N-Methyl-L-glutamate (R01586, EC 2.1.1.21). Catalysed by methylamine---glutamate N-methyltransferase subunit B: KZJ41_12110.

Name of this pathway: Methane metabolism - Rhodococcus sp. 11-3
KEGG pathway rhou00680
Class: Metabolism > Energy metabolism

Methane is metabolized principally by methanotrophs and methanogens in the global carbon cycle. Methanotrophs consume methane as the only source of carbon, while methanogens produce methane as a metabolic byproduct. Methylotrophs, which are microorganisms that can obtain energy for growth by oxidizing one-carbon compounds, such as methanol and methane, are situated between methanotrophs and methanogens. Methanogens can obtain energy for growth by converting a limited number of substrates to methane under anaerobic conditions. Three types of methanogenic pathways are known: CO2 to methane, methanol to methane, and acetate to methane. Methanogens use 2-mercaptoethanesulfonate (CoM; coenzyme M) as the terminal methyl carrier in methanogenesis and have four enzymes for CoM biosynthesis. Coenzyme B-Coenzyme M heterodisulfide reductase (Hdr), requiring for the final reaction steps of methanogenic pathway, is divided into two types: cytoplasmic HdrABC in most methanogens and membrane-bound HdrED in Methanosarcina species. In methanotrophs and methyltrophs methane is oxidized to form formaldehyde, which is at the diverging point for further oxidation to CO2 for energy source and assimilation for biosynthesis. There are three pathways that convert formaldehyde to C2 or C3 compounds: serine pathway, ribulose monophosphate pathway, and xylulose monophosphate pathway. The first two pathways are found in prokaryotes and the third is found in yeast. As a special case of methylotrophs, various amines can be used as carbon sources in trimethylamine metabolism.

Modules complete in this genome
  Serine biosynthesis, glycerate-3P => serine (M00020)
